Thiamine metabolism in Sulfolobus islandicus (strain L.D.8.5 / Lassen #2)
Subsystem of Path2Models BMID000000140850, a genome-scale metabolic model of Sulfolobus islandicus (strain L.D.8.5 / Lassen #2). It holds 6 reactions and 7 genes.
The model assigns no subsystems; reactions are grouped by the KEGG pathway of their KEGG reaction, so a group may be only a fragment of its pathway. Arrows are two-way because the pipeline did not curate directions.

1. Thiamin hydrolase (MNXR59331_i), EC 3.5.99.2
   H2O + Thiamine <-> H(+) + 4-amino-5-hydroxymethyl-2-methylpyrimidine + 5-(2-hydroxyethyl)-4-methylthiazole  (intracellular)
   Genes: LD85_3039

2. ATP:4-amino-5-hydroxymethyl-2-methylpyrimidine 5-phosphotransferase (MNXR2985_i), EC 2.7.1.49
   H(+) + ADP + 4-amino-2-methyl-5-phosphonatomethylpyrimidine(2-) <-> ATP + 4-amino-5-hydroxymethyl-2-methylpyrimidine  (intracellular)
   Genes: LD85_0189 or MetaCyc_GHS5_190_MONOMER

3. R07461 (MNXR17315_i)
   [Enzyme]-S-sulfanylcysteine + C15813 <-> C15814  (intracellular)
   Genes: LD85_2027

4. ATP:4-amino-2-methyl-5-phosphomethylpyrimidine phosphotransferase (MNXR55840_i), EC 2.7.4.7
   2-Methyl-4-amino-5-hydroxymethylpyrimidine diphosphate + ADP <-> ATP + 4-amino-2-methyl-5-phosphonatomethylpyrimidine(2-)  (intracellular)
   Genes: LD85_0189 or MetaCyc_GHS5_190_MONOMER or MetaCyc_GHS5_2395_MONOMER

5. Thiamin diphosphate phosphohydrolase (MNXR55934_i), EC 3.6.1.15
   H2O + Thiamine diphosphate <-> H(+) + thiamine(1+) monophosphate(2-) + phosphate  (intracellular)
   Genes: LD85_3116 or LD85_2121

6. ATP:thiamin-phosphate phosphotransferase (MNXR55959_i), EC 2.7.4.16
   ATP + thiamine(1+) monophosphate(2-) <-> ADP + Thiamine diphosphate  (intracellular)
   Genes: LD85_2121 or LD85_3116